One subsystem of 553190.4 (emmamglass/Bacterial_Pathogens_GENRE_Database), a genome-scale metabolic model of Gardnerella vaginalis 409-05: 9 reactions and 6 genes.
The model file names no subsystems; reactions are grouped by the subsystem or pathway that their identifiers have in BiGG, VMH, KEGG or MetaCyc, so a group may be only a fragment of its pathway.
Identifiers like gva:HMPREF0424_0360 are KEGG genes, often of other species, which seem to stand in for this genome's matching genes.

1. Hydroxymethylglutaryl-Coa Reductase, EC 1.1.1.88
   Mevalonic acid + 2 NAD + CoA <=> HMG-CoA + 2 NADH + 2 H+  (cytosol)
   Genes: gva:HMPREF0424_0360

2. Atp:(R)-5-Diphosphomevalonate Carboxy-Lyase (Adding Atp; Isopentenyl-Diphosphate-Forming), EC 4.1.1.33
   5-diphosphomevalonate + ATP => Isopentenyldiphosphate + ADP + Phosphate + CO2  (cytosol)
   Genes: gva:HMPREF0424_0313

3. (2E,6E)-farnesyl diphosphate synthase, EC 2.5.1.10
   Geranyldiphosphate + Isopentenyldiphosphate => Farnesyldiphosphate + PPi + H+  (cytosol)
   Genes: gva:HMPREF0424_0690

4. Trans,Trans-Farnesyl-Diphosphate:Isopentenyl-Diphosphate Farnesyltranstransferase, EC 2.5.1.29
   Isopentenyldiphosphate + Farnesyldiphosphate => Geranylgeranyl diphosphate + PPi + H+  (cytosol)
   Genes: gva:HMPREF0424_0690

5. (2E,6E)-farnesyl diphosphate synthetase, EC 2.5.1.1
   Isopentenyldiphosphate + DMAPP => PPi + H+ + Geranyldiphosphate  (cytosol)
   Genes: gva:HMPREF0424_0690

6. Isopentenylpyrophosphate Isomerase, EC 5.3.3.2
   Isopentenyldiphosphate <=> DMAPP  (cytosol)
   Genes: gva:HMPREF0424_0314

7. Di-Trans,Poly-Cis-Decaprenyl-Diphosphate:Isopentenyl-Diphosphate, EC 2.5.1.31
   trans,trans,cis-Geranylgeranyl diphosphate + 7 Isopentenyldiphosphate => 7 PPi + 7 H+ + Bactoprenyl diphosphate  (cytosol)
   Genes: gva:HMPREF0424_0451

8. (E)-4-hydroxy-3-methylbut-2-en-1-yl diphosphate reductase, EC 1.17.1.2
   1-Hydroxy-2-methyl-2-butenyl 4-diphosphate + NADH + H+ => DMAPP + H2O + NAD  (cytosol)
   Genes: tfr:BR63_04245

9. (E)-4-hydroxy-3-methylbut-2-en-1-yl diphosphate reductase, EC 1.17.1.2
   NADPH + H+ + 1-Hydroxy-2-methyl-2-butenyl 4-diphosphate => H2O + NADP + Isopentenyldiphosphate  (cytosol)
   Genes: tfr:BR63_04245

Genes: gva:HMPREF0424_0360, gva:HMPREF0424_0313, tfr:BR63_04245, gva:HMPREF0424_0690, gva:HMPREF0424_0314, gva:HMPREF0424_0451

Subsystem: Terpenoid backbone biosynthesis